Leucine Degradation and HMG-CoA Metabolism in Burkholderia pseudomallei K96243
Subsystem of Burkholderia_pseudomallei_K96243_SEED_model (yw595/SEED), a genome-scale metabolic model of Burkholderia pseudomallei K96243. It holds 8 reactions and 12 genes.

1. (S)-3-Hydroxy-3-methylglutaryl-CoA hydro-lyase, EC 4.2.1.18
   HMG-CoA ⇌ H2O + 3-Methylglutaconyl-CoA  (cytosol)
   Genes: peg.1470

2. 3-Methylcrotonoyl-CoA:carbon-dioxide ligase (ADP-forming), EC 6.4.1.4
   ATP + H2CO3 + Dimethylacryloyl-CoA ⇌ ADP + Phosphate + H+ + 3-Methylglutaconyl-CoA  (cytosol)
   Genes: (peg.1469) or (peg.1471)

3. L-Leucine:2-oxoglutarate aminotransferase, EC 2.6.1.6
   2-Oxoglutarate + L-Leucine ⇌ L-Glutamate + 4MOP  (cytosol)
   Genes: (peg.1857) or (peg.3348)

4. rxn07432, EC 1.2.4.4
   TPP + H+ + 4MOP → CO2 + 3-Methyl-1-hydroxybutyl-TPP  (cytosol)
   Genes: peg.2318 and peg.2319

5. rxn07433, EC 1.2.4.4
   Lipoamide + 3-Methyl-1-hydroxybutyl-TPP ⇌ TPP + S-(3-Methylbutanoyl)-dihydrolipoamide-E  (cytosol)
   Genes: peg.2318 and peg.2319

6. 3-methylbutanoyl-CoA:enzyme N6-(dihydrolipoyl)lysine, EC 2.3.1.168
   Dihydrolipoamide + Isovaleryl-CoA ⇌ CoA + S-(3-Methylbutanoyl)-dihydrolipoamide-E  (cytosol)
   Genes: peg.2317

7. 3-Methylbutanoyl-CoA:(acceptor) 2,3-oxidoreductase, EC 1.3.99.3
   FAD + Isovaleryl-CoA ⇌ FADH2 + Dimethylacryloyl-CoA  (cytosol)
   Genes: (peg.1472) or (peg.2156)

8. (S)-3-Hydroxy-3-methylglutaryl-CoA acetoacetate-lyase, EC 4.1.3.4
   HMG-CoA ⇌ Acetyl-CoA + Acetoacetate  (cytosol)
   Genes: (peg.1690) or (peg.2719)